Cyanoamino acid metabolism in Helicobacter pylori Rif1
Subsystem of Path2Models BMID000000142815, a genome-scale metabolic model of Helicobacter pylori Rif1. It holds 6 reactions and 4 genes.
The model assigns no subsystems; reactions are grouped by the KEGG pathway of their KEGG reaction, so a group may be only a fragment of its pathway. Arrows are two-way because the pipeline did not curate directions.

1. 5,10-Methylenetetrahydrofolate:glycine hydroxymethyltransferase, EC 2.1.2.1
   (6R)-5,10-methylenetetrahydrofolate + H2O + glycine <=> L-serine + (6S)-5,6,7,8-tetrahydrofolate  (intracellular)
   Genes: C695_00910
   KEGG R00945

2. (5-Glutamyl)-peptide:amino-acid 5-glutamyltransferase, EC 2.3.2.2
   H2O + gamma-Glutamyl-beta-cyanoalanine <=> H(+) + 3-cyano-L-alaninate + L-glutamate  (intracellular)
   Genes: C695_05775
   KEGG R03970

3. gamma-Glutamyl-beta-aminopropiononitrile amidohydrolase, EC 2.3.2.2
   H2O + gamma-glutamyl-beta-aminopropiononitrile <=> β-aminopropionitrile + L-glutamate  (intracellular)
   Genes: C695_05775
   KEGG R03971

4. Formamide amidohydrolase, EC 3.5.1.49
   formamide + H2O <=> NH4(+) + formate  (intracellular)
   Genes: C695_06400
   KEGG R00524

5. L-Asparagine amidohydrolase, EC 3.5.1.1, 3.5.1.38, 3.5.5.4
   NH4(+) + L-aspartate(1-) <=> L-asparagine zwitterion + H2O  (intracellular)
   Genes: C695_03725
   KEGG R00485

6. L-aspartate:ammonia ligase (AMP-forming), EC 6.3.1.1, 6.3.5.4
   H(+) + diphosphate(3-) + AMP + L-asparagine zwitterion <=> NH4(+) + ATP + L-aspartate(1-)  (intracellular)
   Genes: C695_03725
   KEGG R00483